Citrate cycle (TCA cycle) in Lactiplantibacillus plantarum
Subsystem of Lactobacillus plantarum strain TIFN101 (Tjmoutinho/Lactobacillus), a genome-scale metabolic model of Lactiplantibacillus plantarum. It holds 3 reactions and 2 genes.
The model file names no subsystems; reactions are grouped by the subsystem or pathway that their identifiers have in BiGG, VMH, KEGG or MetaCyc, so a group may be only a fragment of its pathway.

- L-Malate ⇌ H2O + Fumarate in the cytosol. (S)-malate hydro-lyase (fumarate-forming) (EC 4.2.1.2), encoded by 1590_._147_._peg_._2601.
- Lipoamide + 3-Carboxy-1-hydroxypropyl-ThPP ⇌ TPP + S-Succinyldihydrolipoamide in the cytosol. 3-Carboxy-1-hydroxypropyl-ThPP:lipoamde (EC 1.2.4.2), encoded by 1590_._147_._peg_._2835.
- 2-Oxoglutarate + TPP + H+ → CO2 + 3-Carboxy-1-hydroxypropyl-ThPP in the cytosol. 2-Oxoglutarate:Thiamin diphosphate 2-oxidoreductase(decarboxylating (EC 1.2.4.2), encoded by 1590_._147_._peg_._2835.

Genes: 1590_._147_._peg_._2835, 1590_._147_._peg_._2601